One subsystem of 1_BLASTP (AuReMe/MeneVal), a genome-scale metabolic model of an organism or community that the file does not name: 6 reactions and 8 genes.
The model file names no subsystems; reactions are grouped by the subsystem or pathway that their identifiers have in BiGG, VMH, KEGG or MetaCyc, so a group may be only a fragment of its pathway.

reaction | equation | compartment | EC | gene rule | PMID
Putative crotonase | (2E)-dodec-2-enoyl-CoA + H2O -> (S)-3-hydroxydodecanoyl-CoA | cytosol | - | (c4793) or (c2886) or (c5301) or (c5023) | -
(S)-3-Hydroxydodecanoyl-CoA:NAD+ oxidoreductase | (S)-3-hydroxydodecanoyl-CoA + NAD+ -> 3-oxododecanoyl-CoA + NADH + H+ | cytosol | - | (c4793) or (c2886) or (c2467) | -
decanoyl-CoA C-acyltransferase | CoA + 3-oxododecanoyl-CoA -> acetyl-CoA + decanoyl-CoA | cytosol | - | (c2767) or (c4792) or (c2887) | -
Putative crotonase | (2E)-oct-2-enoyl-CoA + H2O -> (S)-3-hydroxyoctanoyl-CoA | cytosol | - | (c4793) or (c2886) or (c5301) or (c5023) | -
(S)-Hydroxyoctanoyl-CoA:NAD+ oxidoreductase | (S)-3-hydroxyoctanoyl-CoA + NAD+ -> 3-oxooctanoyl-CoA + H+ + NADH | cytosol | - | (c4793) or (c2886) or (c2467) | -
hexanoyl-CoA C-acyltransferase | CoA + 3-oxooctanoyl-CoA -> acetyl-CoA + hexanoyl-CoA | cytosol | - | (c2767) or (c4792) or (c2887) | -

Subsystem: Fatty acid elongation